AGORA2 Staphylococcus aureus RF122: Inositol phosphate metabolism
Organism: Staphylococcus aureus RF122
3 reactions and 1 gene.

- H2O + 1D-myo-inositol 1-phosphate(2-) => myo-inositol + phosphate in the cytosol. Myo-Inositol 1-Phosphatase (EC 3.1.3.25), encoded by SAB_RS05210.
- H2O + 1D-myo-inositol 3-phosphate(2-) => myo-inositol + phosphate in the cytosol. Myo-Inositol 3-Phosphatase (EC 3.1.3.25), encoded by SAB_RS05210.
- H2O + 1D-myo-inositol 4-phosphate(2-) => myo-inositol + phosphate in the cytosol. Myo-Inositol 4-Phosphatase (EC 3.1.3.25), encoded by SAB_RS05210.